Glycine, serine and threonine metabolism - Caloramator sp. Dgby_cultured_2
KEGG pathway cald00260
Organism: Caloramator sp. Dgby_cultured_2 (Prokaryotes > Bacteria > Clostridia > Caloramator)
The steps and any description are KEGG's general ones. This genome's genes are matched to them by orthology.
Class: Metabolism > Amino acid metabolism

[Reactions]
  L-Aspartate => 4-Phospho-L-aspartate. ATP + L-Aspartate <=> ADP + 4-Phospho-L-aspartate (R00480, EC 2.7.2.4). Catalysed by aspartate kinase: dapG (PWK10_06205).
  L-Homoserine => O-Phospho-L-homoserine. ATP + L-Homoserine <=> ADP + O-Phospho-L-homoserine (R01771, EC 2.7.1.39). Catalysed by homoserine kinase: thrB (PWK10_16515).
  Glycine <=> L-Serine. 5,10-Methylenetetrahydrofolate + Glycine + H2O <=> Tetrahydrofolate + L-Serine (R00945, EC 2.1.2.1). Catalysed by glycine hydroxymethyltransferase: PWK10_08790.
  Dihydrolipoylprotein => Lipoylprotein. Dihydrolipoylprotein + NAD+ <=> Lipoylprotein + NADH + H+ (R03815, EC 1.8.1.4). Catalysed by dihydrolipoyl dehydrogenase: PWK10_01590, lpdA (PWK10_09270).
  L-Threonine <=> Glycine. L-Threonine <=> Glycine + Acetaldehyde (R00751, EC 4.1.2.48). Catalysed by threonine aldolase: PWK10_00860.
  Glycine <=> L-Allothreonine. L-Allothreonine <=> Glycine + Acetaldehyde (R06171, EC 4.1.2.48). Catalysed by threonine aldolase: PWK10_00860.
  2-Phospho-D-glycerate <=> 3-Phospho-D-glycerate (R01518, EC 5.4.2.12). Catalysed by 2,3-bisphosphoglycerate-independent phosphoglycerate mutase: gpmI (PWK10_04600).

[Other genes on the map]
  gcvH (PWK10_01605): glycine cleavage system protein GcvH [K02437]
